Lactobacillus florum DSM 22689 = JCM 16035 (Tjmoutinho/Lactobacillus): Pantothenate and CoA biosynthesis
Organism: Fructilactobacillus florum DSM 22689 = JCM 16035
9 reactions and 4 genes.
The model file names no subsystems; reactions are grouped by the subsystem or pathway that their identifiers have in BiGG, VMH, KEGG or MetaCyc, so a group may be only a fragment of its pathway.

1. ATP:pantothenate 4'-phosphotransferase, EC 2.7.1.33
   ATP + PAN ⇌ ADP + H+ + 4-phosphopantothenate  (cytosol)
   Genes: 1423745_._4_._peg_._1272 or 1423745_._4_._peg_._1272

2. (R)-4'-Phosphopantothenate:L-cysteine ligase, EC 6.3.2.5
   CTP + L-Cysteine + 4-phosphopantothenate → PPi + CMP + 2 H+ + (R)-4'-Phosphopantothenoyl-L-cysteine  (cytosol)
   Genes: 1423745_._4_._peg_._654

3. ATP:pantothenate 4'-phosphotransferase, EC 2.7.1.33
   ATP + N-Pantothenoylcysteine ⇌ ADP + H+ + (R)-4'-Phosphopantothenoyl-L-cysteine  (cytosol)
   Genes: 1423745_._4_._peg_._1272

4. N-[(R)-4'-Phosphopantothenoyl]-L-cysteine carboxy-lyase, EC 4.1.1.36
   H+ + (R)-4'-Phosphopantothenoyl-L-cysteine → CO2 + Phosphopantetheine  (cytosol)
   Genes: 1423745_._4_._peg_._654 and 1423745_._4_._peg_._654

5. ATP:pantetheine-4'-phosphate adenylyltransferase, EC 2.7.7.3
   ATP + Phosphopantetheine ⇌ PPi + Dephospho-CoA  (cytosol)
   Genes: 1423745_._4_._peg_._863

6. ATP:dephospho-CoA 3'-phosphotransferase, EC 2.7.1.24
   ATP + Dephospho-CoA → ADP + CoA + H+  (cytosol)
   Genes: 1423745_._4_._peg_._707

7. ATP:pantothenate 4'-phosphotransferase, EC 2.7.1.33, 2.7.1.34
   ATP + Pantetheine ⇌ ADP + H+ + Phosphopantetheine  (cytosol)
   Genes: 1423745_._4_._peg_._1272

8. [Acyl-carrier-protein] 4'-pantetheine-phosphohydrolase, EC 3.1.4.14
   2 H+ + Phosphopantetheine + apo-ACP → H2O + ACP  (cytosol)

9. (R)-4'-Phosphopantothenate:L-cysteine ligase, EC 6.3.2.5, 6.3.2.51
   ATP + L-Cysteine + 4-phosphopantothenate → PPi + AMP + 2 H+ + (R)-4'-Phosphopantothenoyl-L-cysteine  (cytosol)
   Genes: 1423745_._4_._peg_._654

Genes: 1423745_._4_._peg_._654, 1423745_._4_._peg_._707, 1423745_._4_._peg_._863, 1423745_._4_._peg_._1272